# De Novo Triacylglycerol Biosynthesis TG(20:1(11Z)/20:5(5Z,8Z,11Z,14Z,17Z)/22:6(4Z,7Z,10Z,13Z,16Z,19Z)) (SMP0091697, PW092718)

Organism: Rattus norvegicus
Category: Metabolic

## Summary
A triglyceride (TG, triacylglycerol, TAG, or triacylglyceride) is an ester derived from glycerol and three fatty acids. Triglycerides are the main constituents of body fat in humans and other animals, as well as vegetable fat. They are also present in the blood to enable the bidirectional transference of adipose fat and blood glucose from the liver, and are a major component of human skin oils (Wikipedia). De novo biosynthesis of triglycerides is also known as the phosphatidic acid pathway, and it is mainly associated with the liver and adipose tissue. All membrane-localized enzymes are coloured dark green in the image. First, dihydroxyacetone phosphate (or glycerone phosphate) from glycolysis is used by the cytosolic enzyme glycerol-3-phosphate dehydrogenase [NAD(+)] to synthesize sn-glycerol 3-phosphate. Second, the mitochondrial outer membrane enzyme glycerol-3-phosphate acyltransferase esterifies an acyl-group to the sn-1 position of sn-glycerol 3-phosphate to form 1-acyl-sn-glycerol 3-phosphate (lysophosphatidic acid or LPA). The next three steps are localized to the endoplasmic reticulum membrane. The enzyme 1-acyl-sn-glycerol-3-phosphate acyltransferase converts LPA into phosphatidic acid (1,2-diacyl-sn-glycerol 3-phosphate) by esterifying an acyl-group to the sn-2 position of the glycerol backbone. Next, magnesium-dependent phosphatidate phosphatase catalyzes the conversion of phosphatidic acid into diacylglycerol. Last, the enzyme diacylglycerol O-acyltransferase synthesizes triacylglycerol from diacylglycerol and a fatty acyl-CoA.

## Steps
1. NADH + Dihydroxyacetone phosphate + Hydrogen Ion => NAD + Glycerol 3-phosphate; catalysed by Glycerol-3-phosphate dehydrogenase [NAD(+)], cytoplasmic (Gpd1l)
2. Gondoyl-CoA + Glycerol 3-phosphate => Coenzyme A + LPA(20:1(11Z)/0:0); catalysed by Glycerol-3-phosphate acyltransferase 2, mitochondrial (Gpat2)
3. Transport: LPA(20:1(11Z)/0:0) [Mitochondrial Outer Membrane] => LPA(20:1(11Z)/0:0) [Endoplasmic Reticulum Membrane]
4. Eicosapentaenoyl-CoA + LPA(20:1(11Z)/0:0) => Coenzyme A + PA(20:1(11Z)/20:5(5Z,8Z,11Z,14Z,17Z)); catalysed by 1-acylglycerol-3-phosphate O-acyltransferase 1
5. Water + PA(20:1(11Z)/20:5(5Z,8Z,11Z,14Z,17Z)) => DG(20:1(11Z)/20:5(5Z,8Z,11Z,14Z,17Z)/0:0) + Phosphate; catalysed by Lipin 2
6. Docosahexaenoyl-CoA + DG(20:1(11Z)/20:5(5Z,8Z,11Z,14Z,17Z)/0:0) => Coenzyme A + TG(20:1(11Z)/20:5(5Z,8Z,11Z,14Z,17Z)/22:6(4Z,7Z,10Z,13Z,16Z,19Z)); catalysed by Diacylglycerol O-acyltransferase (Dgat1)

## Linked pathways
Glycolysis via Dihydroxyacetone phosphate

## Proteins
Glycerol-3-phosphate dehydrogenase [NAD(+)] (Gpd1l, D3ZAP9); Glycerol-3-phosphate acyltransferase 2, mitochondrial (Gpat2, D3ZI76); 1-acylglycerol-3-phosphate O-acyltransferase 1; Lipin 2; Diacylglycerol O-acyltransferase 1 (Dgat1, Q9ERM3)

## Metabolites
Coenzyme A; DG(20:1(11Z)/20:5(5Z,8Z,11Z,14Z,17Z)/0:0); Dihydroxyacetone phosphate; Docosahexaenoyl-CoA; Eicosapentaenoyl-CoA; Glycerol 3-phosphate; Gondoyl-CoA; Hydrogen Ion; LPA(20:1(11Z)/0:0); NAD; NADH; PA(20:1(11Z)/20:5(5Z,8Z,11Z,14Z,17Z)); Phosphate; TG(20:1(11Z)/20:5(5Z,8Z,11Z,14Z,17Z)/22:6(4Z,7Z,10Z,13Z,16Z,19Z)); Water